1309.331 (emmamglass/PATHGENN): Riboflavin metabolism
Organism: Streptococcus mutans
4 reactions and 10 genes.
The model file names no subsystems; reactions are grouped by the subsystem or pathway that their identifiers have in BiGG, VMH, KEGG or MetaCyc, so a group may be only a fragment of its pathway.
Identifiers like spat:A0O21_04235 are KEGG genes, often of other species, which seem to stand in for this genome's matching genes.

1. 5-amino-6-(5-phosphoribitylamino)uracil phosphatase, EC 3.1.3.-, 3.1.3.104
   5-Amino-6--5-phosphoribitylaminouracil + H2O => 4--1-D-Ribitylamino-5-aminouracil + Phosphate  (cytosol)
   Genes: spat:A0O21_04235 or pof:GS400_19460 or smu:SMU_406c or lao:AOX59_18145 or ssah:HSISS4_00894 or bco:Bcell_4192 or pchi:PC41400_25605 or hmn:HM131_02740

2. Fmn Hydrolase, EC 3.1.3.-, 3.1.3.102, 3.1.3.2
   FMN + H2O => Riboflavin + Phosphate + H+  (cytosol)
   Genes: spat:A0O21_04235 or ssah:HSISS4_00894

3. ATP:riboflavin 5'-phosphotransferase, EC 2.7.1.26
   ATP + Riboflavin <=> ADP + FMN  (cytosol)
   Genes: sbr:SY1_23010 or smu:SMU_1143c

4. ATP:FMN adenylyltransferase, EC 2.7.7.2
   ATP + FMN => PPi + FAD  (cytosol)
   Genes: sbr:SY1_23010 or smu:SMU_1143c

Genes: spat:A0O21_04235, pof:GS400_19460, smu:SMU_406c, lao:AOX59_18145, ssah:HSISS4_00894, bco:Bcell_4192, pchi:PC41400_25605, hmn:HM131_02740, sbr:SY1_23010, smu:SMU_1143c